Organism: Homo sapiens
Category: Metabolic

Reactions and transport
1. NADH + Dihydroxyacetone phosphate + Hydrogen Ion => NAD + Glycerol 3-phosphate; catalysed by Glycerol-3-phosphate dehydrogenase [NAD(+)], cytoplasmic (GPD1)
2. Linoleoyl-CoA + Glycerol 3-phosphate => Coenzyme A + LPA(18:2(9Z,12Z)/0:0); catalysed by Glycerol-3-phosphate acyltransferase 1, mitochondrial (GPAM)
3. Stearoyl-CoA + LPA(18:2(9Z,12Z)/0:0) => Coenzyme A + PA(18:2(9Z,12Z)/18:0); catalysed by 1-acyl-sn-glycerol-3-phosphate acyltransferase alpha (AGPAT1)
4. Water + PA(18:2(9Z,12Z)/18:0) => DG(18:2(9Z,12Z)/18:0/0:0) + Phosphate; catalysed by Phosphatidate phosphatase LPIN1 (LPIN1)
5. Eicosapentaenoyl-CoA + DG(18:2(9Z,12Z)/18:0/0:0) => Coenzyme A + TG(18:2(9Z,12Z)/18:0/20:5(5Z,8Z,11Z,14Z,17Z)); catalysed by Diacylglycerol O-acyltransferase 1 (DGAT1)

Linked pathways
Glycolysis via Dihydroxyacetone phosphate

Proteins
1-acyl-sn-glycerol-3-phosphate acyltransferase alpha (AGPAT1, Q99943); Diacylglycerol O-acyltransferase 1 (DGAT1, O75907); Glycerol-3-phosphate acyltransferase 1, mitochondrial (GPAM, Q9HCL2); Glycerol-3-phosphate dehydrogenase [NAD(+)], cytoplasmic (GPD1, P21695); Phosphatidate phosphatase LPIN1 (LPIN1, Q14693)

Metabolites
Coenzyme A; DG(18:2(9Z,12Z)/18:0/0:0); Dihydroxyacetone phosphate; Eicosapentaenoyl-CoA; Glycerol 3-phosphate; Hydrogen Ion; LPA(18:2(9Z,12Z)/0:0); Linoleoyl-CoA; NAD; NADH; PA(18:2(9Z,12Z)/18:0); Phosphate; Stearoyl-CoA; TG(18:2(9Z,12Z)/18:0/20:5(5Z,8Z,11Z,14Z,17Z)); Water

Description
A triglyceride (TG, triacylglycerol, TAG, or triacylglyceride) is an ester derived from glycerol and three fatty acids. Triglycerides are the main constituents of body fat in humans and other animals, as well as vegetable fat. They are also present in the blood to enable the bidirectional transference of adipose fat and blood glucose from the liver, and are a major component of human skin oils. (Wikipedia) De novo biosynthesis of triglycerides is also known as the phosphatidic acid pathway, and it is mainly associated with the liver and adipose tissue. All membrane-localized enzymes are coloured dark green in the image. First, dihydroxyacetone phosphate (or glycerone phosphate) from glycolysis is used by the cytosolic enzyme glycerol-3-phosphate dehydrogenase [NAD(+)] to synthesize sn-glycerol 3-phosphate. Second, the mitochondrial outer membrane enzyme glycerol-3-phosphate acyltransferase esterifies an acyl-group to the sn-1 position of sn-glycerol 3-phosphate to form 1-acyl-sn-glycerol 3-phosphate (lysophosphatidic acid or LPA). The next three steps are localized to the endoplasmic reticulum membrane. The enzyme 1-acyl-sn-glycerol-3-phosphate acyltransferase converts LPA into phosphatidic acid (1,2-diacyl-sn-glycerol 3-phosphate) by esterifying an acyl-group to the sn-2 position of the glycerol backbone. Next, magnesium-dependent phosphatidate phosphatase catalyzes the conversion of phosphatidic acid into diacylglycerol. Last, the enzyme diacylglycerol O-acyltransferase synthesizes triacylglycerol from diacylglycerol and a fatty acyl-CoA.

References
PMID 18238778, PMID 21873652, PMID 16214399, PMID 8944226, PMID 24549054, PMID 7772607, PMID 14702039, PMID 17974005

Pathway: De Novo Triacylglycerol Biosynthesis TG(18:2(9Z,12Z)/18:0/20:5(5Z,8Z,11Z,14Z,17Z)) (SMP0024165, PW025040)